Reactions with no subsystem in Zea mays (part 34 of 94)
Subsystem of v1 (niazchebuet/mazie_CH), a genome-scale metabolic model of Zea mays. It holds 2256 reactions and 3193 genes.

reaction | equation | compartment | EC | gene rule | PMID
MR00488[p] | Dimethylallyl Diphosphate + 2'-Hydroxygenistein ⇌ Diphosphate + 2,3-Dehydrokievitone |  Bundle sheath plastid | - | LOC103636191 or LOC103651327 or LOC103636191 or GRMZM2G164645 or LOC103636191 or LOC541903 or LOC103636191 or LOC100192004 or LOC103636191 or GRMZM2G079836 or LOC103636191 or LOC100282721 or LOC103636191 or LOC100279314 or LOC103636191 or LOC103626280 or LOC103636191 or LOC100192987 or LOC103636191 or LOC103653367 or LOC103636191 or LOC100282174 or LOC103636191 or LOC100194079 or LOC103636191 or LOC100273420 or LOC103636191 or LOC100285858 or LOC103636191 or LOC100191875 or LOC103636191 or LOC100285808 or LOC103651327 or GRMZM2G164645 or LOC103651327 or LOC541903 or LOC103651327 or LOC100192004 or LOC103651327 or GRMZM2G079836 or LOC103651327 or LOC100282721 or LOC103651327 or LOC100279314 or LOC103651327 or LOC103626280 or LOC103651327 or LOC100192987 or LOC103651327 or LOC103653367 or LOC103651327 or LOC100282174 or LOC103651327 or LOC100194079 or LOC103651327 or LOC100273420 or LOC103651327 or LOC100285858 or LOC103651327 or LOC100191875 or LOC103651327 or LOC100285808 or GRMZM2G164645 or LOC541903 or GRMZM2G164645 or LOC100192004 or GRMZM2G164645 or GRMZM2G079836 or GRMZM2G164645 or LOC100282721 or GRMZM2G164645 or LOC100279314 or GRMZM2G164645 or LOC103626280 or GRMZM2G164645 or LOC100192987 or GRMZM2G164645 or LOC103653367 or GRMZM2G164645 or LOC100282174 or GRMZM2G164645 or LOC100194079 or GRMZM2G164645 or LOC100273420 or GRMZM2G164645 or LOC100285858 or GRMZM2G164645 or LOC100191875 or GRMZM2G164645 or LOC100285808 or LOC541903 or LOC100192004 or LOC541903 or GRMZM2G079836 or LOC541903 or LOC100282721 or LOC541903 or LOC100279314 or LOC541903 or LOC103626280 or LOC541903 or LOC100192987 or LOC541903 or LOC103653367 or LOC541903 or LOC100282174 or LOC541903 or LOC100194079 or LOC541903 or LOC100273420 or LOC541903 or LOC100285858 or LOC541903 or LOC100191875 or LOC541903 or LOC100285808 or LOC100192004 or GRMZM2G079836 or LOC100192004 or LOC100282721 or LOC100192004 or LOC100279314 or LOC100192004 or LOC103626280 or LOC100192004 or LOC100192987 or LOC100192004 or LOC103653367 or LOC100192004 or LOC100282174 or LOC100192004 or LOC100194079 or LOC100192004 or LOC100273420 or LOC100192004 or LOC100285858 or LOC100192004 or LOC100191875 or LOC100192004 or LOC100285808 or GRMZM2G079836 or LOC100282721 or GRMZM2G079836 or LOC100279314 or GRMZM2G079836 or LOC103626280 or GRMZM2G079836 or LOC100192987 or GRMZM2G079836 or LOC103653367 or GRMZM2G079836 or LOC100282174 or GRMZM2G079836 or LOC100194079 or GRMZM2G079836 or LOC100273420 or GRMZM2G079836 or LOC100285858 or GRMZM2G079836 or LOC100191875 or GRMZM2G079836 or LOC100285808 or LOC100282721 or LOC100279314 or LOC100282721 or LOC103626280 or LOC100282721 or LOC100192987 or LOC100282721 or LOC103653367 or LOC100282721 or LOC100282174 or LOC100282721 or LOC100194079 or LOC100282721 or LOC100273420 or LOC100282721 or LOC100285858 or LOC100282721 or LOC100191875 or LOC100282721 or LOC100285808 or LOC100279314 or LOC103626280 or LOC100279314 or LOC100192987 or LOC100279314 or LOC103653367 or LOC100279314 or LOC100282174 or LOC100279314 or LOC100194079 or LOC100279314 or LOC100273420 or LOC100279314 or LOC100285858 or LOC100279314 or LOC100191875 or LOC100279314 or LOC100285808 or LOC103626280 or LOC100192987 or LOC103626280 or LOC103653367 or LOC103626280 or LOC100282174 or LOC103626280 or LOC100194079 or LOC103626280 or LOC100273420 or LOC103626280 or LOC100285858 or LOC103626280 or LOC100191875 or LOC103626280 or LOC100285808 or LOC100192987 or LOC103653367 or LOC100192987 or LOC100282174 or LOC100192987 or LOC100194079 or LOC100192987 or LOC100273420 or LOC100192987 or LOC100285858 or LOC100192987 or LOC100191875 or LOC100192987 or LOC100285808 or LOC103653367 or LOC100282174 or LOC103653367 or LOC100194079 or LOC103653367 or LOC100273420 or LOC103653367 or LOC100285858 or LOC103653367 or LOC100191875 or LOC103653367 or LOC100285808 or LOC100282174 or LOC100194079 or LOC100282174 or LOC100273420 or LOC100282174 or LOC100285858 or LOC100282174 or LOC100191875 or LOC100282174 or LOC100285808 or LOC100194079 or LOC100273420 or LOC100194079 or LOC100285858 or LOC100194079 or LOC100191875 or LOC100194079 or LOC100285808 or LOC100273420 or LOC100285858 or LOC100273420 or LOC100191875 or LOC100273420 or LOC100285808 or LOC100285858 or LOC100191875 or LOC100285858 or LOC100285808 or LOC100191875 or LOC100285808 | -
MR00488[q] | Dimethylallyl Diphosphate + 2'-Hydroxygenistein ⇌ Diphosphate + 2,3-Dehydrokievitone |  Mesophyll plastid | - | LOC103636191 or LOC103651327 or LOC103636191 or GRMZM2G164645 or LOC103636191 or LOC541903 or LOC103636191 or LOC100192004 or LOC103636191 or GRMZM2G079836 or LOC103636191 or LOC100282721 or LOC103636191 or LOC100279314 or LOC103636191 or LOC103626280 or LOC103636191 or LOC100192987 or LOC103636191 or LOC103653367 or LOC103636191 or LOC100282174 or LOC103636191 or LOC100194079 or LOC103636191 or LOC100273420 or LOC103636191 or LOC100285858 or LOC103636191 or LOC100191875 or LOC103636191 or LOC100285808 or LOC103651327 or GRMZM2G164645 or LOC103651327 or LOC541903 or LOC103651327 or LOC100192004 or LOC103651327 or GRMZM2G079836 or LOC103651327 or LOC100282721 or LOC103651327 or LOC100279314 or LOC103651327 or LOC103626280 or LOC103651327 or LOC100192987 or LOC103651327 or LOC103653367 or LOC103651327 or LOC100282174 or LOC103651327 or LOC100194079 or LOC103651327 or LOC100273420 or LOC103651327 or LOC100285858 or LOC103651327 or LOC100191875 or LOC103651327 or LOC100285808 or GRMZM2G164645 or LOC541903 or GRMZM2G164645 or LOC100192004 or GRMZM2G164645 or GRMZM2G079836 or GRMZM2G164645 or LOC100282721 or GRMZM2G164645 or LOC100279314 or GRMZM2G164645 or LOC103626280 or GRMZM2G164645 or LOC100192987 or GRMZM2G164645 or LOC103653367 or GRMZM2G164645 or LOC100282174 or GRMZM2G164645 or LOC100194079 or GRMZM2G164645 or LOC100273420 or GRMZM2G164645 or LOC100285858 or GRMZM2G164645 or LOC100191875 or GRMZM2G164645 or LOC100285808 or LOC541903 or LOC100192004 or LOC541903 or GRMZM2G079836 or LOC541903 or LOC100282721 or LOC541903 or LOC100279314 or LOC541903 or LOC103626280 or LOC541903 or LOC100192987 or LOC541903 or LOC103653367 or LOC541903 or LOC100282174 or LOC541903 or LOC100194079 or LOC541903 or LOC100273420 or LOC541903 or LOC100285858 or LOC541903 or LOC100191875 or LOC541903 or LOC100285808 or LOC100192004 or GRMZM2G079836 or LOC100192004 or LOC100282721 or LOC100192004 or LOC100279314 or LOC100192004 or LOC103626280 or LOC100192004 or LOC100192987 or LOC100192004 or LOC103653367 or LOC100192004 or LOC100282174 or LOC100192004 or LOC100194079 or LOC100192004 or LOC100273420 or LOC100192004 or LOC100285858 or LOC100192004 or LOC100191875 or LOC100192004 or LOC100285808 or GRMZM2G079836 or LOC100282721 or GRMZM2G079836 or LOC100279314 or GRMZM2G079836 or LOC103626280 or GRMZM2G079836 or LOC100192987 or GRMZM2G079836 or LOC103653367 or GRMZM2G079836 or LOC100282174 or GRMZM2G079836 or LOC100194079 or GRMZM2G079836 or LOC100273420 or GRMZM2G079836 or LOC100285858 or GRMZM2G079836 or LOC100191875 or GRMZM2G079836 or LOC100285808 or LOC100282721 or LOC100279314 or LOC100282721 or LOC103626280 or LOC100282721 or LOC100192987 or LOC100282721 or LOC103653367 or LOC100282721 or LOC100282174 or LOC100282721 or LOC100194079 or LOC100282721 or LOC100273420 or LOC100282721 or LOC100285858 or LOC100282721 or LOC100191875 or LOC100282721 or LOC100285808 or LOC100279314 or LOC103626280 or LOC100279314 or LOC100192987 or LOC100279314 or LOC103653367 or LOC100279314 or LOC100282174 or LOC100279314 or LOC100194079 or LOC100279314 or LOC100273420 or LOC100279314 or LOC100285858 or LOC100279314 or LOC100191875 or LOC100279314 or LOC100285808 or LOC103626280 or LOC100192987 or LOC103626280 or LOC103653367 or LOC103626280 or LOC100282174 or LOC103626280 or LOC100194079 or LOC103626280 or LOC100273420 or LOC103626280 or LOC100285858 or LOC103626280 or LOC100191875 or LOC103626280 or LOC100285808 or LOC100192987 or LOC103653367 or LOC100192987 or LOC100282174 or LOC100192987 or LOC100194079 or LOC100192987 or LOC100273420 or LOC100192987 or LOC100285858 or LOC100192987 or LOC100191875 or LOC100192987 or LOC100285808 or LOC103653367 or LOC100282174 or LOC103653367 or LOC100194079 or LOC103653367 or LOC100273420 or LOC103653367 or LOC100285858 or LOC103653367 or LOC100191875 or LOC103653367 or LOC100285808 or LOC100282174 or LOC100194079 or LOC100282174 or LOC100273420 or LOC100282174 or LOC100285858 or LOC100282174 or LOC100191875 or LOC100282174 or LOC100285808 or LOC100194079 or LOC100273420 or LOC100194079 or LOC100285858 or LOC100194079 or LOC100191875 or LOC100194079 or LOC100285808 or LOC100273420 or LOC100285858 or LOC100273420 or LOC100191875 or LOC100273420 or LOC100285808 or LOC100285858 or LOC100191875 or LOC100285858 or LOC100285808 or LOC100191875 or LOC100285808 | -
MR00489[c] | H2O + Inositol 1,2,3,5,6-Pentakisphosphate → Orthophosphate + D-myo-inositol (1,2,5,6) tetrakisphosphate |  Bundle sheath cytosol | - | - | -
MR00491[c] | H2O + D-myo-inositol (1,2,5,6) tetrakisphosphate → Orthophosphate + D-myo-inositol (1,2,6) trisphosphate |  Bundle sheath cytosol | - | - | -
MR00492[c] | H2O + D-myo-inositol (1,2,6) trisphosphate → Orthophosphate + D-myo-inositol (1,2) bisphosphate |  Bundle sheath cytosol | - | - | -
MR00493[c] | H2O + D-myo-inositol (1,2) bisphosphate → Orthophosphate + 1D-myo-inositol (2) monophosphate |  Bundle sheath cytosol | - | - | -
MR00499[c] | H2O + 1D-myo-inositol (2) monophosphate → Orthophosphate + Myo-Inositol |  Bundle sheath cytosol | - | - | -
MR00498[c] | H2O + D-myo-inositol (1,2) bisphosphate → Orthophosphate + D-Myo-Inositol-1-Monophosphate |  Bundle sheath cytosol | - | - | -
MR00489[p] | H2O + Inositol 1,2,3,5,6-Pentakisphosphate → Orthophosphate + D-myo-inositol (1,2,5,6) tetrakisphosphate |  Bundle sheath plastid | - | - | -
MR00491[p] | H2O + D-myo-inositol (1,2,5,6) tetrakisphosphate → Orthophosphate + D-myo-inositol (1,2,6) trisphosphate |  Bundle sheath plastid | - | - | -
MR00492[p] | H2O + D-myo-inositol (1,2,6) trisphosphate → Orthophosphate + D-myo-inositol (1,2) bisphosphate |  Bundle sheath plastid | - | - | -
MR00493[p] | H2O + D-myo-inositol (1,2) bisphosphate → Orthophosphate + 1D-myo-inositol (2) monophosphate |  Bundle sheath plastid | - | - | -
MR00499[p] | H2O + 1D-myo-inositol (2) monophosphate → Orthophosphate + Myo-Inositol |  Bundle sheath plastid | - | - | -
MR00498[p] | H2O + D-myo-inositol (1,2) bisphosphate → Orthophosphate + D-Myo-Inositol-1-Monophosphate |  Bundle sheath plastid | - | - | -
MR00489[d] | H2O + Inositol 1,2,3,5,6-Pentakisphosphate → Orthophosphate + D-myo-inositol (1,2,5,6) tetrakisphosphate |  Mesophyll cytosol | - | - | -
MR00489[q] | H2O + Inositol 1,2,3,5,6-Pentakisphosphate → Orthophosphate + D-myo-inositol (1,2,5,6) tetrakisphosphate |  Mesophyll plastid | - | - | -
MR00491[q] | H2O + D-myo-inositol (1,2,5,6) tetrakisphosphate → Orthophosphate + D-myo-inositol (1,2,6) trisphosphate |  Mesophyll plastid | - | - | -
MR00492[q] | H2O + D-myo-inositol (1,2,6) trisphosphate → Orthophosphate + D-myo-inositol (1,2) bisphosphate |  Mesophyll plastid | - | - | -
MR00493[q] | H2O + D-myo-inositol (1,2) bisphosphate → Orthophosphate + 1D-myo-inositol (2) monophosphate |  Mesophyll plastid | - | - | -
MR00499[q] | H2O + 1D-myo-inositol (2) monophosphate → Orthophosphate + Myo-Inositol |  Mesophyll plastid | - | - | -
MR00498[q] | H2O + D-myo-inositol (1,2) bisphosphate → Orthophosphate + D-Myo-Inositol-1-Monophosphate |  Mesophyll plastid | - | - | -
MR00490[c] | H2O + D-Myo-Inositol 1,2,4,5,6-Pentakisphosphate → Orthophosphate + D-myo-inositol (1,2,5,6) tetrakisphosphate |  Bundle sheath cytosol | - | - | -
MR00490[p] | H2O + D-Myo-Inositol 1,2,4,5,6-Pentakisphosphate → Orthophosphate + D-myo-inositol (1,2,5,6) tetrakisphosphate |  Bundle sheath plastid | - | - | -
MR00490[q] | H2O + D-Myo-Inositol 1,2,4,5,6-Pentakisphosphate → Orthophosphate + D-myo-inositol (1,2,5,6) tetrakisphosphate |  Mesophyll plastid | - | - | -
MR00494[c] | H2O + Inositol 1,2,3,5,6-Pentakisphosphate → Orthophosphate + D-myo-inositol (1,2,3,6) tetrakisphosphate |  Bundle sheath cytosol | - | - | -
MR00495[c] | H2O + D-myo-inositol (1,2,3,6) tetrakisphosphate → Orthophosphate + D-myo-inositol (1,2,3) trisphosphate |  Bundle sheath cytosol | - | - | -
MR00497[c] | H2O + D-myo-inositol (1,2,3) trisphosphate → Orthophosphate + D-myo-inositol (1,2) bisphosphate |  Bundle sheath cytosol | - | - | -
MR00496[c] | H2O + D-myo-inositol (1,2,3,6) tetrakisphosphate → Orthophosphate + D-myo-inositol (1,2,6) trisphosphate |  Bundle sheath cytosol | - | - | -
MR00494[p] | H2O + Inositol 1,2,3,5,6-Pentakisphosphate → Orthophosphate + D-myo-inositol (1,2,3,6) tetrakisphosphate |  Bundle sheath plastid | - | - | -
MR00495[p] | H2O + D-myo-inositol (1,2,3,6) tetrakisphosphate → Orthophosphate + D-myo-inositol (1,2,3) trisphosphate |  Bundle sheath plastid | - | - | -
MR00497[p] | H2O + D-myo-inositol (1,2,3) trisphosphate → Orthophosphate + D-myo-inositol (1,2) bisphosphate |  Bundle sheath plastid | - | - | -
MR00496[p] | H2O + D-myo-inositol (1,2,3,6) tetrakisphosphate → Orthophosphate + D-myo-inositol (1,2,6) trisphosphate |  Bundle sheath plastid | - | - | -
MR00494[d] | H2O + Inositol 1,2,3,5,6-Pentakisphosphate → Orthophosphate + D-myo-inositol (1,2,3,6) tetrakisphosphate |  Mesophyll cytosol | - | - | -
MR00495[d] | H2O + D-myo-inositol (1,2,3,6) tetrakisphosphate → Orthophosphate + D-myo-inositol (1,2,3) trisphosphate |  Mesophyll cytosol | - | - | -
MR00497[d] | H2O + D-myo-inositol (1,2,3) trisphosphate → Orthophosphate + D-myo-inositol (1,2) bisphosphate |  Mesophyll cytosol | - | - | -
MR00496[d] | H2O + D-myo-inositol (1,2,3,6) tetrakisphosphate → Orthophosphate + D-myo-inositol (1,2,6) trisphosphate |  Mesophyll cytosol | - | - | -
MR00494[q] | H2O + Inositol 1,2,3,5,6-Pentakisphosphate → Orthophosphate + D-myo-inositol (1,2,3,6) tetrakisphosphate |  Mesophyll plastid | - | - | -
MR00495[q] | H2O + D-myo-inositol (1,2,3,6) tetrakisphosphate → Orthophosphate + D-myo-inositol (1,2,3) trisphosphate |  Mesophyll plastid | - | - | -
MR00497[q] | H2O + D-myo-inositol (1,2,3) trisphosphate → Orthophosphate + D-myo-inositol (1,2) bisphosphate |  Mesophyll plastid | - | - | -
MR00496[q] | H2O + D-myo-inositol (1,2,3,6) tetrakisphosphate → Orthophosphate + D-myo-inositol (1,2,6) trisphosphate |  Mesophyll plastid | - | - | -
MR00500[d] | H2O + Inositol 1,2,3,5,6-Pentakisphosphate → Orthophosphate + D-myo-inositol (1,2,3,4) tetrakisphosphate |  Mesophyll cytosol | - | - | -
MR00501[d] | H2O + D-myo-inositol (1,2,3,4) tetrakisphosphate → Orthophosphate + D-myo-inositol (1,2,3) trisphosphate |  Mesophyll cytosol | - | - | -
MR00502[d] | H2O + D-myo-inositol (1,2,3,4) tetrakisphosphate → Orthophosphate + D-myo-inositol (2,3,4) trisphosphate |  Mesophyll cytosol | - | - | -
MR00503[d] | H2O + D-myo-inositol (2,3,4) trisphosphate → Orthophosphate + D-myo-inositol (2,4) bisphosphate |  Mesophyll cytosol | - | - | -
MR00504[d] | H2O + D-myo-inositol (2,4) bisphosphate → Orthophosphate + 1D-myo-inositol (2) monophosphate |  Mesophyll cytosol | - | - | -
MR00505[c] | H+ + UDP + Beta-L-Arabinose 1-Phosphate → Orthophosphate + UDP-L-Arabinose |  Bundle sheath cytosol | - | LOC100285949 or LOC103625925 or LOC100285949 or LOC100382378 or LOC103625925 or LOC100382378 | -
MR00603[c] | UDP-L-Arabinose + 1,4-Beta-D-Xylan → UDP + arabinoxylan |  Bundle sheath cytosol | - | - | -
MR01081[c] | H2O + UDP-L-Arabinose → L-Arabinose + UDP |  Bundle sheath cytosol | - | - | -
R09009[c]: UDP-L-arabinopyranose furanomutase | UDP-L-Arabinose ⇌ UDP-L-Arabinofuranose |  Bundle sheath cytosol | - | LOC103649956 or GRMZM2G119241 | -
MR00505[d] | H+ + UDP + Beta-L-Arabinose 1-Phosphate → Orthophosphate + UDP-L-Arabinose |  Mesophyll cytosol | - | LOC100285949 or LOC103625925 or LOC100285949 or LOC100382378 or LOC103625925 or LOC100382378 | -
MR00603[d] | UDP-L-Arabinose + 1,4-Beta-D-Xylan → UDP + arabinoxylan |  Mesophyll cytosol | - | - | -
MR01081[d] | H2O + UDP-L-Arabinose → L-Arabinose + UDP |  Mesophyll cytosol | - | - | -
R04335[d]: UDP-L-arabinose indol-3-ylacetyl-myo-inositol L-arabinosyltransferase | UDP-L-Arabinose + Indole-3-Acetyl-Myo-Inositol → UDP + Indol-3-Ylacetyl-Myo-Inositol L-Arabinoside |  Mesophyll cytosol | - | - | -
R09009[d]: UDP-L-arabinopyranose furanomutase | UDP-L-Arabinose ⇌ UDP-L-Arabinofuranose |  Mesophyll cytosol | - | LOC103649956 or GRMZM2G119241 | -
MR00507[p] | S-Adenosyl-L-Methionine + (9Z)-Octadecenoic Acid → H+ + Adenosyl-Homo-Cys + Dihydrosterculic-Acid |  Bundle sheath plastid | - | GRMZM2G325606 or GRMZM2G469939 or GRMZM2G325606 or LOC103640019 or GRMZM2G325606 or LOC100272247 or GRMZM2G325606 or GRMZM2G424075 or GRMZM2G325606 or LOC100282753 or GRMZM2G325606 or LOC100282545 or GRMZM2G325606 or LOC541682 or GRMZM2G325606 or GRMZM2G351672 or GRMZM2G325606 or GRMZM2G351145 or GRMZM2G325606 or GRMZM2G014789 or GRMZM2G325606 or LOC100383478 or GRMZM2G325606 or AC210013.4_FGP003 or GRMZM2G325606 or LOC100282501 or GRMZM2G325606 or LOC103626299 or GRMZM2G325606 or LOC732837 or GRMZM2G325606 or LOC103652693 or GRMZM2G325606 or LOC103651303 or GRMZM2G325606 or LOC100281392 or GRMZM2G325606 or LOC100192647 or GRMZM2G325606 or LOC103643302 or GRMZM2G325606 or GRMZM2G428673 or GRMZM2G469939 or LOC103640019 or GRMZM2G469939 or LOC100272247 or GRMZM2G469939 or GRMZM2G424075 or GRMZM2G469939 or LOC100282753 or GRMZM2G469939 or LOC100282545 or GRMZM2G469939 or LOC541682 or GRMZM2G469939 or GRMZM2G351672 or GRMZM2G469939 or GRMZM2G351145 or GRMZM2G469939 or GRMZM2G014789 or GRMZM2G469939 or LOC100383478 or GRMZM2G469939 or AC210013.4_FGP003 or GRMZM2G469939 or LOC100282501 or GRMZM2G469939 or LOC103626299 or GRMZM2G469939 or LOC732837 or GRMZM2G469939 or LOC103652693 or GRMZM2G469939 or LOC103651303 or GRMZM2G469939 or LOC100281392 or GRMZM2G469939 or LOC100192647 or GRMZM2G469939 or LOC103643302 or GRMZM2G469939 or GRMZM2G428673 or LOC103640019 or LOC100272247 or LOC103640019 or GRMZM2G424075 or LOC103640019 or LOC100282753 or LOC103640019 or LOC100282545 or LOC103640019 or LOC541682 or LOC103640019 or GRMZM2G351672 or LOC103640019 or GRMZM2G351145 or LOC103640019 or GRMZM2G014789 or LOC103640019 or LOC100383478 or LOC103640019 or AC210013.4_FGP003 or LOC103640019 or LOC100282501 or LOC103640019 or LOC103626299 or LOC103640019 or LOC732837 or LOC103640019 or LOC103652693 or LOC103640019 or LOC103651303 or LOC103640019 or LOC100281392 or LOC103640019 or LOC100192647 or LOC103640019 or LOC103643302 or LOC103640019 or GRMZM2G428673 or LOC100272247 or GRMZM2G424075 or LOC100272247 or LOC100282753 or LOC100272247 or LOC100282545 or LOC100272247 or LOC541682 or LOC100272247 or GRMZM2G351672 or LOC100272247 or GRMZM2G351145 or LOC100272247 or GRMZM2G014789 or LOC100272247 or LOC100383478 or LOC100272247 or AC210013.4_FGP003 or LOC100272247 or LOC100282501 or LOC100272247 or LOC103626299 or LOC100272247 or LOC732837 or LOC100272247 or LOC103652693 or LOC100272247 or LOC103651303 or LOC100272247 or LOC100281392 or LOC100272247 or LOC100192647 or LOC100272247 or LOC103643302 or LOC100272247 or GRMZM2G428673 or GRMZM2G424075 or LOC100282753 or GRMZM2G424075 or LOC100282545 or GRMZM2G424075 or LOC541682 or GRMZM2G424075 or GRMZM2G351672 or GRMZM2G424075 or GRMZM2G351145 or GRMZM2G424075 or GRMZM2G014789 or GRMZM2G424075 or LOC100383478 or GRMZM2G424075 or AC210013.4_FGP003 or GRMZM2G424075 or LOC100282501 or GRMZM2G424075 or LOC103626299 or GRMZM2G424075 or LOC732837 or GRMZM2G424075 or LOC103652693 or GRMZM2G424075 or LOC103651303 or GRMZM2G424075 or LOC100281392 or GRMZM2G424075 or LOC100192647 or GRMZM2G424075 or LOC103643302 or GRMZM2G424075 or GRMZM2G428673 or LOC100282753 or LOC100282545 or LOC100282753 or LOC541682 or LOC100282753 or GRMZM2G351672 or LOC100282753 or GRMZM2G351145 or LOC100282753 or GRMZM2G014789 or LOC100282753 or LOC100383478 or LOC100282753 or AC210013.4_FGP003 or LOC100282753 or LOC100282501 or LOC100282753 or LOC103626299 or LOC100282753 or LOC732837 or LOC100282753 or LOC103652693 or LOC100282753 or LOC103651303 or LOC100282753 or LOC100281392 or LOC100282753 or LOC100192647 or LOC100282753 or LOC103643302 or LOC100282753 or GRMZM2G428673 or LOC100282545 or LOC541682 or LOC100282545 or GRMZM2G351672 or LOC100282545 or GRMZM2G351145 or LOC100282545 or GRMZM2G014789 or LOC100282545 or LOC100383478 or LOC100282545 or AC210013.4_FGP003 or LOC100282545 or LOC100282501 or LOC100282545 or LOC103626299 or LOC100282545 or LOC732837 or LOC100282545 or LOC103652693 or LOC100282545 or LOC103651303 or LOC100282545 or LOC100281392 or LOC100282545 or LOC100192647 or LOC100282545 or LOC103643302 or LOC100282545 or GRMZM2G428673 or LOC541682 or GRMZM2G351672 or LOC541682 or GRMZM2G351145 or LOC541682 or GRMZM2G014789 or LOC541682 or LOC100383478 or LOC541682 or AC210013.4_FGP003 or LOC541682 or LOC100282501 or LOC541682 or LOC103626299 or LOC541682 or LOC732837 or LOC541682 or LOC103652693 or LOC541682 or LOC103651303 or LOC541682 or LOC100281392 or LOC541682 or LOC100192647 or LOC541682 or LOC103643302 or LOC541682 or GRMZM2G428673 or GRMZM2G351672 or GRMZM2G351145 or GRMZM2G351672 or GRMZM2G014789 or GRMZM2G351672 or LOC100383478 or GRMZM2G351672 or AC210013.4_FGP003 or GRMZM2G351672 or LOC100282501 or GRMZM2G351672 or LOC103626299 or GRMZM2G351672 or LOC732837 or GRMZM2G351672 or LOC103652693 or GRMZM2G351672 or LOC103651303 or GRMZM2G351672 or LOC100281392 or GRMZM2G351672 or LOC100192647 or GRMZM2G351672 or LOC103643302 or GRMZM2G351672 or GRMZM2G428673 or GRMZM2G351145 or GRMZM2G014789 or GRMZM2G351145 or LOC100383478 or GRMZM2G351145 or AC210013.4_FGP003 or GRMZM2G351145 or LOC100282501 or GRMZM2G351145 or LOC103626299 or GRMZM2G351145 or LOC732837 or GRMZM2G351145 or LOC103652693 or GRMZM2G351145 or LOC103651303 or GRMZM2G351145 or LOC100281392 or GRMZM2G351145 or LOC100192647 or GRMZM2G351145 or LOC103643302 or GRMZM2G351145 or GRMZM2G428673 or GRMZM2G014789 or LOC100383478 or GRMZM2G014789 or AC210013.4_FGP003 or GRMZM2G014789 or LOC100282501 or GRMZM2G014789 or LOC103626299 or GRMZM2G014789 or LOC732837 or GRMZM2G014789 or LOC103652693 or GRMZM2G014789 or LOC103651303 or GRMZM2G014789 or LOC100281392 or GRMZM2G014789 or LOC100192647 or GRMZM2G014789 or LOC103643302 or GRMZM2G014789 or GRMZM2G428673 or LOC100383478 or AC210013.4_FGP003 or LOC100383478 or LOC100282501 or LOC100383478 or LOC103626299 or LOC100383478 or LOC732837 or LOC100383478 or LOC103652693 or LOC100383478 or LOC103651303 or LOC100383478 or LOC100281392 or LOC100383478 or LOC100192647 or LOC100383478 or LOC103643302 or LOC100383478 or GRMZM2G428673 or AC210013.4_FGP003 or LOC100282501 or AC210013.4_FGP003 or LOC103626299 or AC210013.4_FGP003 or LOC732837 or AC210013.4_FGP003 or LOC103652693 or AC210013.4_FGP003 or LOC103651303 or AC210013.4_FGP003 or LOC100281392 or AC210013.4_FGP003 or LOC100192647 or AC210013.4_FGP003 or LOC103643302 or AC210013.4_FGP003 or GRMZM2G428673 or LOC100282501 or LOC103626299 or LOC100282501 or LOC732837 or LOC100282501 or LOC103652693 or LOC100282501 or LOC103651303 or LOC100282501 or LOC100281392 or LOC100282501 or LOC100192647 or LOC100282501 or LOC103643302 or LOC100282501 or GRMZM2G428673 or LOC103626299 or LOC732837 or LOC103626299 or LOC103652693 or LOC103626299 or LOC103651303 or LOC103626299 or LOC100281392 or LOC103626299 or LOC100192647 or LOC103626299 or LOC103643302 or LOC103626299 or GRMZM2G428673 or LOC732837 or LOC103652693 or LOC732837 or LOC103651303 or LOC732837 or LOC100281392 or LOC732837 or LOC100192647 or LOC732837 or LOC103643302 or LOC732837 or GRMZM2G428673 or LOC103652693 or LOC103651303 or LOC103652693 or LOC100281392 or LOC103652693 or LOC100192647 or LOC103652693 or LOC103643302 or LOC103652693 or GRMZM2G428673 or LOC103651303 or LOC100281392 or LOC103651303 or LOC100192647 or LOC103651303 or LOC103643302 or LOC103651303 or GRMZM2G428673 or LOC100281392 or LOC100192647 or LOC100281392 or LOC103643302 or LOC100281392 or GRMZM2G428673 or LOC100192647 or LOC103643302 or LOC100192647 or GRMZM2G428673 or LOC103643302 or GRMZM2G428673 | -
MR00508[p] | Dihydrosterculic-Acid → 2 H+ + Sterculate |  Bundle sheath plastid | - | - | -
MR00514[c] | ATP + CoA + 2-Succinylbenzoate → ADP + Orthophosphate + 2-Succinylbenzoyl-CoA |  Bundle sheath cytosol | - | LOC100275595 | -
MR00514[d] | ATP + CoA + 2-Succinylbenzoate → ADP + Orthophosphate + 2-Succinylbenzoyl-CoA |  Mesophyll cytosol | - | LOC100275595 | -
MR00515[m] | H+ + 2-Keto-Isovalerate → CO2 + isobutanal |  Bundle sheath mitochondria | - | LOC103642047 or LOC542651 or LOC103642047 or LOC542376 or LOC103642047 or LOC103634444 or LOC103642047 or GRMZM2G038170 or LOC103642047 or LOC541919 or LOC542651 or LOC542376 or LOC542651 or LOC103634444 or LOC542651 or GRMZM2G038170 or LOC542651 or LOC541919 or LOC542376 or LOC103634444 or LOC542376 or GRMZM2G038170 or LOC542376 or LOC541919 or LOC103634444 or GRMZM2G038170 or LOC103634444 or LOC541919 or GRMZM2G038170 or LOC541919 | -
MR00515[p] | H+ + 2-Keto-Isovalerate → CO2 + isobutanal |  Bundle sheath plastid | - | LOC103642047 or LOC542651 or LOC103642047 or LOC542376 or LOC103642047 or LOC103634444 or LOC103642047 or GRMZM2G038170 or LOC103642047 or LOC541919 or LOC542651 or LOC542376 or LOC542651 or LOC103634444 or LOC542651 or GRMZM2G038170 or LOC542651 or LOC541919 or LOC542376 or LOC103634444 or LOC542376 or GRMZM2G038170 or LOC542376 or LOC541919 or LOC103634444 or GRMZM2G038170 or LOC103634444 or LOC541919 or GRMZM2G038170 or LOC541919 | -
MR00515[n] | H+ + 2-Keto-Isovalerate → CO2 + isobutanal |  Mesophyll mitochondria | - | LOC103642047 or LOC542651 or LOC103642047 or LOC542376 or LOC103642047 or LOC103634444 or LOC103642047 or GRMZM2G038170 or LOC103642047 or LOC541919 or LOC542651 or LOC542376 or LOC542651 or LOC103634444 or LOC542651 or GRMZM2G038170 or LOC542651 or LOC541919 or LOC542376 or LOC103634444 or LOC542376 or GRMZM2G038170 or LOC542376 or LOC541919 or LOC103634444 or GRMZM2G038170 or LOC103634444 or LOC541919 or GRMZM2G038170 or LOC541919 | -
MR00515[q] | H+ + 2-Keto-Isovalerate → CO2 + isobutanal |  Mesophyll plastid | - | LOC103642047 or LOC542651 or LOC103642047 or LOC542376 or LOC103642047 or LOC103634444 or LOC103642047 or GRMZM2G038170 or LOC103642047 or LOC541919 or LOC542651 or LOC542376 or LOC542651 or LOC103634444 or LOC542651 or GRMZM2G038170 or LOC542651 or LOC541919 or LOC542376 or LOC103634444 or LOC542376 or GRMZM2G038170 or LOC542376 or LOC541919 or LOC103634444 or GRMZM2G038170 or LOC103634444 or LOC541919 or GRMZM2G038170 or LOC541919 | -